Metabolic pathways - Shewanella youngdeokensis (part 2 of 5)
KEGG pathway syou01100
Organism: Shewanella youngdeokensis (Prokaryotes > Bacteria > other Gammaproteobacteria > Shewanella)
Projected from a reference pathway through KEGG orthologs, so not all of it need apply to this organism.
Only part of this genome's gene assignments is listed here.

[UDP-MurNAc biosynthesis, Fru-6P => UDP-MurNAc (module M00995, complete in this genome)]
5) UDP-N-acetyl-alpha-D-glucosamine <=> UDP-N-acetyl-3-(1-carboxyvinyl)-D-glucosamine. Phosphoenolpyruvate + UDP-N-acetyl-alpha-D-glucosamine <=> UDP-N-acetyl-3-(1-carboxyvinyl)-D-glucosamine + Orthophosphate (R00660, EC 2.5.1.7). Catalysed by UDP-N-acetylglucosamine 1-carboxyvinyltransferase: murA (RGE70_15355).
6) UDP-N-acetyl-3-(1-carboxyvinyl)-D-glucosamine <=> UDP-N-acetylmuramate. UDP-N-acetylmuramate + NAD+ <=> UDP-N-acetyl-3-(1-carboxyvinyl)-D-glucosamine + NADH + H+ (R03191, EC 1.3.1.98). Catalysed by UDP-N-acetylmuramate dehydrogenase: murB (RGE70_18050). Alternatively: UDP-N-acetylmuramate + NADP+ <=> UDP-N-acetyl-3-(1-carboxyvinyl)-D-glucosamine + NADPH + H+ (R03192, EC 1.3.1.98). Catalysed by UDP-N-acetylmuramate dehydrogenase: murB.

[Methylcitrate cycle (module M00982, complete in this genome)]
1) Oxaloacetate + Propanoyl-CoA <=> 2-Methylcitrate. 2-Methylcitrate + CoA <=> Propanoyl-CoA + Oxaloacetate + H2O (R00931, EC 2.3.3.5). Catalysed by 2-methylcitrate synthase: prpC.
2) 2-Methylcitrate <=> 2-Methyl-trans-aconitate. 2-Methylcitrate <=> 2-Methyl-trans-aconitate + H2O (R11263, EC 4.2.1.117). Catalysed by 2-methylcitrate dehydratase (2-methyl-trans-aconitate forming): acnD (RGE70_08245).
3) 2-Methyl-trans-aconitate <=> (Z)-But-2-ene-1,2,3-tricarboxylate (R11264, EC 5.3.3.-). Catalysed by 2-methylaconitate isomerase: prpF (RGE70_08250).
4) (Z)-But-2-ene-1,2,3-tricarboxylate <=> (2S,3R)-3-Hydroxybutane-1,2,3-tricarboxylate. (2S,3R)-3-Hydroxybutane-1,2,3-tricarboxylate <=> (Z)-But-2-ene-1,2,3-tricarboxylate + H2O (R04425, EC 4.2.1.99). Catalysed by aconitate hydratase 2 / 2-methylisocitrate dehydratase: acnB.
5) (2S,3R)-3-Hydroxybutane-1,2,3-tricarboxylate <=> Succinate. (2S,3R)-3-Hydroxybutane-1,2,3-tricarboxylate <=> Pyruvate + Succinate (R00409, EC 4.1.3.30). Catalysed by isocitrate/methylisocitrate lyase: RGE70_09855; methylisocitrate lyase: prpB (RGE70_08235).
6) Succinate <=> Fumarate. Quinone + Succinate <=> Hydroquinone + Fumarate (R02164, EC 1.3.5.1). Catalysed by succinate dehydrogenase flavoprotein subunit: sdhA (RGE70_11050); succinate dehydrogenase cytochrome b subunit: sdhC (RGE70_11060); succinate dehydrogenase membrane anchor subunit: sdhD (RGE70_11055); succinate dehydrogenase iron-sulfur subunit: RGE70_16215.
7) Fumarate <=> (S)-Malate. Reaction R01082.
8) (S)-Malate <=> Oxaloacetate. (S)-Malate + NAD+ <=> Oxaloacetate + NADH + H+ (R00342, EC 1.1.1.37). Catalysed by malate dehydrogenase: mdh (RGE70_14660).

[Shikimate pathway, phosphoenolpyruvate + erythrose-4P => chorismate (module M00022, complete in this genome)]
1) Phosphoenolpyruvate + D-Erythrose 4-phosphate <=> 2-Dehydro-3-deoxy-D-arabino-heptonate 7-phosphate. Reaction R01826.
2) 2-Dehydro-3-deoxy-D-arabino-heptonate 7-phosphate <=> 3-Dehydroquinate. 2-Dehydro-3-deoxy-D-arabino-heptonate 7-phosphate <=> 3-Dehydroquinate + Orthophosphate (R03083, EC 4.2.3.4). Catalysed by 3-dehydroquinate synthase: aroB (RGE70_17645).
3) 3-Dehydroquinate <=> 3-Dehydroshikimate. 3-Dehydroquinate <=> 3-Dehydroshikimate + H2O (R03084, EC 4.2.1.10). Catalysed by 3-dehydroquinate dehydratase II: aroQ (RGE70_01550).
4) 3-Dehydroshikimate <=> Shikimate. Shikimate + NADP+ <=> 3-Dehydroshikimate + NADPH + H+ (R02413, EC 1.1.1.25). Catalysed by shikimate dehydrogenase: aroE (RGE70_00150).
5) Shikimate <=> Shikimate 3-phosphate. ATP + Shikimate <=> ADP + Shikimate 3-phosphate (R02412, EC 2.7.1.71). Catalysed by shikimate kinase: aroK (RGE70_17650).
6) Shikimate 3-phosphate <=> 5-O-(1-Carboxyvinyl)-3-phosphoshikimate. Phosphoenolpyruvate + Shikimate 3-phosphate <=> Orthophosphate + 5-O-(1-Carboxyvinyl)-3-phosphoshikimate (R03460, EC 2.5.1.19). Catalysed by 3-phosphoshikimate 1-carboxyvinyltransferase: aroA (RGE70_08770).
7) 5-O-(1-Carboxyvinyl)-3-phosphoshikimate <=> Chorismate. 5-O-(1-Carboxyvinyl)-3-phosphoshikimate <=> Chorismate + Orthophosphate (R01714, EC 4.2.3.5). Catalysed by chorismate synthase: aroC (RGE70_11795).

[Menaquinone biosynthesis, chorismate (+ polyprenyl-PP) => menaquinol (module M00116, complete in this genome)]
1) Chorismate <=> Isochorismate. Reaction R01717.
2) Isochorismate <=> 2-Succinyl-5-enolpyruvyl-6-hydroxy-3-cyclohexene-1-carboxylate. Isochorismate + 2-Oxoglutarate <=> 2-Succinyl-5-enolpyruvyl-6-hydroxy-3-cyclohexene-1-carboxylate + CO2 (R08165, EC 2.2.1.9). Catalysed by 2-succinyl-5-enolpyruvyl-6-hydroxy-3-cyclohexene-1-carboxylate synthase: menD (RGE70_01045).
3) 2-Succinyl-5-enolpyruvyl-6-hydroxy-3-cyclohexene-1-carboxylate <=> (1R,6R)-6-Hydroxy-2-succinylcyclohexa-2,4-diene-1-carboxylate. 2-Succinyl-5-enolpyruvyl-6-hydroxy-3-cyclohexene-1-carboxylate <=> (1R,6R)-6-Hydroxy-2-succinylcyclohexa-2,4-diene-1-carboxylate + Pyruvate (R08166, EC 4.2.99.20). Catalysed by 2-succinyl-6-hydroxy-2,4-cyclohexadiene-1-carboxylate synthase: menH (RGE70_01040).
4) (1R,6R)-6-Hydroxy-2-succinylcyclohexa-2,4-diene-1-carboxylate <=> 2-Succinylbenzoate. 2-Succinylbenzoate + H2O <=> (1R,6R)-6-Hydroxy-2-succinylcyclohexa-2,4-diene-1-carboxylate (R04031, EC 4.2.1.113). Catalysed by o-succinylbenzoate synthase: menC (RGE70_01035).
5) 2-Succinylbenzoate <=> 2-Succinylbenzoyl-CoA. ATP + 2-Succinylbenzoate + CoA <=> AMP + Diphosphate + 2-Succinylbenzoyl-CoA (R04030, EC 6.2.1.26). Catalysed by o-succinylbenzoate---CoA ligase: menE (RGE70_01030).
6) 2-Succinylbenzoyl-CoA <=> 1,4-Dihydroxy-2-naphthoyl-CoA. 2-Succinylbenzoyl-CoA <=> 1,4-Dihydroxy-2-naphthoyl-CoA + H2O (R07263, EC 4.1.3.36). Catalysed by naphthoate synthase: RGE70_18415.
7) 1,4-Dihydroxy-2-naphthoyl-CoA <=> 1,4-Dihydroxy-2-naphthoate. Reaction R07262.
8) 1,4-Dihydroxy-2-naphthoate + all-trans-Polyprenyl diphosphate <=> Demethylmenaquinol. Reaction R10757.
9) Demethylmenaquinol <=> Menaquinol. Demethylmenaquinol + S-Adenosyl-L-methionine <=> Menaquinol + S-Adenosyl-L-homocysteine (R09736, EC 2.1.1.163). Catalysed by demethylmenaquinone methyltransferase / 2-methoxy-6-polyprenyl-1,4-benzoquinol methylase: ubiE (RGE70_16110).

[Ubiquinone biosynthesis, prokaryotes, chorismate (+ polyprenyl-PP) => ubiquinol (module M00117, complete in this genome)]
1) Chorismate <=> 4-Hydroxybenzoate. Reaction R01302.
2) 4-Hydroxybenzoate + all-trans-Polyprenyl diphosphate <=> 4-Hydroxy-3-polyprenylbenzoate. all-trans-Polyprenyl diphosphate + 4-Hydroxybenzoate <=> 4-Hydroxy-3-polyprenylbenzoate + Diphosphate (R05000, EC 2.5.1.39). Catalysed by 4-hydroxybenzoate polyprenyltransferase: ubiA (RGE70_01355).
3) 4-Hydroxy-3-polyprenylbenzoate <=> 2-Polyprenylphenol. 2-Polyprenylphenol + CO2 <=> 4-Hydroxy-3-polyprenylbenzoate (R04985, EC 4.1.1.98). Catalysed by 4-hydroxy-3-polyprenylbenzoate decarboxylase: ubiD (RGE70_01460).
4) 2-Polyprenylphenol <=> 2-Polyprenyl-6-hydroxyphenol. Reaction R08768.
5) 2-Polyprenyl-6-hydroxyphenol <=> 2-Polyprenyl-6-methoxyphenol. 2-Polyprenyl-6-hydroxyphenol + S-Adenosyl-L-methionine <=> 2-Polyprenyl-6-methoxyphenol + S-Adenosyl-L-homocysteine (R08769, EC 2.1.1.222). Catalysed by 2-polyprenyl-6-hydroxyphenyl methylase / 3-demethylubiquinone-9 3-methyltransferase: ubiG (RGE70_08745).
6) 2-Polyprenyl-6-methoxyphenol <=> 2-Methoxy-6-all-trans-polyprenyl-1,4-benzoquinol. 2-Polyprenyl-6-methoxyphenol + Oxygen <=> 2-Methoxy-6-all-trans-polyprenyl-1,4-benzoquinol + H2O (R12658, EC 1.14.13.-). Catalysed by 2-octaprenyl-6-methoxyphenol hydroxylase: ubiH (RGE70_14350).
7) 2-Methoxy-6-all-trans-polyprenyl-1,4-benzoquinol <=> 5-Methoxy-2-methyl-3-(all-trans-polyprenyl)benzene-1,4-diol. S-Adenosyl-L-methionine + 2-Methoxy-6-all-trans-polyprenyl-1,4-benzoquinol <=> S-Adenosyl-L-homocysteine + 5-Methoxy-2-methyl-3-(all-trans-polyprenyl)benzene-1,4-diol (R09737, EC 2.1.1.201). Catalysed by demethylmenaquinone methyltransferase / 2-methoxy-6-polyprenyl-1,4-benzoquinol methylase: ubiE.
8) 5-Methoxy-2-methyl-3-(all-trans-polyprenyl)benzene-1,4-diol <=> 3-Demethylubiquinol. Reaction R12067.
9) 3-Demethylubiquinol <=> Ubiquinol. S-Adenosyl-L-methionine + 3-Demethylubiquinol <=> S-Adenosyl-L-homocysteine + Ubiquinol (R12657, EC 2.1.1.64). Catalysed by 2-polyprenyl-6-hydroxyphenyl methylase / 3-demethylubiquinone-9 3-methyltransferase: ubiG.

[Pyridoxal phosphate biosynthesis, erythrose-4P => pyridoxal-P (module M00124, complete in this genome)]
1) D-Erythrose 4-phosphate <=> 4-Phospho-D-erythronate. D-Erythrose 4-phosphate + NAD+ + H2O <=> 4-Phospho-D-erythronate + NADH + H+ (R01825, EC 1.2.1.72). Catalysed by D-erythrose 4-phosphate dehydrogenase: epd (RGE70_02515).
2) 4-Phospho-D-erythronate <=> 2-Oxo-3-hydroxy-4-phosphobutanoate. Reaction R04210.
3) 2-Oxo-3-hydroxy-4-phosphobutanoate <=> O-Phospho-4-hydroxy-L-threonine. O-Phospho-4-hydroxy-L-threonine + 2-Oxoglutarate <=> 2-Oxo-3-hydroxy-4-phosphobutanoate + L-Glutamate (R05085, EC 2.6.1.52). Catalysed by phosphoserine aminotransferase: serC (RGE70_08760).
4) O-Phospho-4-hydroxy-L-threonine <=> 2-Amino-3-oxo-4-phosphonooxybutyrate. O-Phospho-4-hydroxy-L-threonine + NAD+ <=> 2-Amino-3-oxo-4-phosphonooxybutyrate + NADH + H+ (R05681, EC 1.1.1.262). Catalysed by 4-hydroxythreonine-4-phosphate dehydrogenase: pdxA (RGE70_14595).
5) 2-Amino-3-oxo-4-phosphonooxybutyrate <=> 3-Amino-2-oxopropyl phosphate. 2-Amino-3-oxo-4-phosphonooxybutyrate <=> 3-Amino-2-oxopropyl phosphate + CO2 (R07406, EC 1.1.1.262). Catalysed by 4-hydroxythreonine-4-phosphate dehydrogenase: pdxA.
6) 3-Amino-2-oxopropyl phosphate <=> Pyridoxine phosphate. 3-Amino-2-oxopropyl phosphate + 1-Deoxy-D-xylulose 5-phosphate <=> Pyridoxine phosphate + Orthophosphate + 2 H2O (R05838, EC 2.6.99.2). Catalysed by pyridoxine 5-phosphate synthase: pdxJ (RGE70_13495).
7) Pyridoxine phosphate <=> Pyridoxal phosphate. Pyridoxine phosphate + Oxygen <=> Hydrogen peroxide + Pyridoxal phosphate (R00278, EC 1.4.3.5). Catalysed by pyridoxamine 5'-phosphate oxidase: pdxH (RGE70_07440).

[Riboflavin biosynthesis, plants and bacteria, GTP => riboflavin/FMN/FAD (module M00125, complete in this genome)]
1) GTP <=> 2,5-Diamino-6-(5-phospho-D-ribosylamino)pyrimidin-4(3H)-one. GTP + 4 H2O <=> Formate + 2,5-Diamino-6-(5-phospho-D-ribosylamino)pyrimidin-4(3H)-one + 2 Orthophosphate (R00425, EC 3.5.4.25). Catalysed by GTP cyclohydrolase II: ribA (RGE70_11935); 3,4-dihydroxy 2-butanone 4-phosphate synthase / GTP cyclohydrolase II: ribBA (RGE70_04730).
2) 2,5-Diamino-6-(5-phospho-D-ribosylamino)pyrimidin-4(3H)-one <=> 5-Amino-6-(5'-phosphoribosylamino)uracil. 2,5-Diamino-6-(5-phospho-D-ribosylamino)pyrimidin-4(3H)-one + H2O <=> 5-Amino-6-(5'-phosphoribosylamino)uracil + Ammonia (R03459, EC 3.5.4.26). Catalysed by diaminohydroxyphosphoribosylaminopyrimidine deaminase / 5-amino-6-(5-phosphoribosylamino)uracil reductase: ribD (RGE70_04720).
3) 5-Amino-6-(5'-phosphoribosylamino)uracil <=> 5-Amino-6-(5'-phospho-D-ribitylamino)uracil. 5-Amino-6-(5'-phospho-D-ribitylamino)uracil + NADP+ <=> 5-Amino-6-(5'-phosphoribosylamino)uracil + NADPH + H+ (R03458, EC 1.1.1.193). Catalysed by diaminohydroxyphosphoribosylaminopyrimidine deaminase / 5-amino-6-(5-phosphoribosylamino)uracil reductase: ribD.
4) 5-Amino-6-(5'-phospho-D-ribitylamino)uracil <=> 5-Amino-6-(1-D-ribitylamino)uracil. Reaction R07280.
5) New starting compound: D-Ribulose 5-phosphate <=> L-3,4-Dihydroxybutan-2-one 4-phosphate. D-Ribulose 5-phosphate <=> L-3,4-Dihydroxybutan-2-one 4-phosphate + Formate (R07281, EC 4.1.99.12). Catalysed by 3,4-dihydroxy 2-butanone 4-phosphate synthase: ribB (RGE70_18240); 3,4-dihydroxy 2-butanone 4-phosphate synthase / GTP cyclohydrolase II: ribBA.
6) 5-Amino-6-(1-D-ribitylamino)uracil + L-3,4-Dihydroxybutan-2-one 4-phosphate <=> 6,7-Dimethyl-8-(D-ribityl)lumazine. 5-Amino-6-(1-D-ribitylamino)uracil + L-3,4-Dihydroxybutan-2-one 4-phosphate <=> 6,7-Dimethyl-8-(D-ribityl)lumazine + 2 H2O + Orthophosphate (R04457, EC 2.5.1.78). Catalysed by 6,7-dimethyl-8-ribityllumazine synthase: ribE (RGE70_04735).
7) 6,7-Dimethyl-8-(D-ribityl)lumazine <=> Riboflavin. Reaction R00066.
8) Riboflavin <=> FMN. Reaction R00549.
9) FMN <=> FAD. Reaction R00161.

[Guanine ribonucleotide biosynthesis, IMP => GDP,GTP (module M00050, complete in this genome)]
1) IMP <=> Xanthosine 5'-phosphate. IMP + NAD+ + H2O <=> Xanthosine 5'-phosphate + NADH + H+ (R01130, EC 1.1.1.205). Catalysed by IMP dehydrogenase: guaB (RGE70_05195).
2) Xanthosine 5'-phosphate <=> GMP. ATP + Xanthosine 5'-phosphate + Ammonia <=> AMP + Diphosphate + GMP (R01230, EC 6.3.5.2). Catalysed by GMP synthase (glutamine-hydrolysing): guaA (RGE70_05200). Alternatively: ATP + Xanthosine 5'-phosphate + L-Glutamine + H2O <=> AMP + Diphosphate + GMP + L-Glutamate (R01231, EC 6.3.5.2). Catalysed by GMP synthase (glutamine-hydrolysing): guaA.
3) GMP <=> GDP. ATP + GMP <=> ADP + GDP (R00332, EC 2.7.4.8). Catalysed by guanylate kinase: gmk (RGE70_16670).
4) GDP <=> GTP. ATP + GDP <=> ADP + GTP (R00330, EC 2.7.4.6). Catalysed by nucleoside-diphosphate kinase: ndk.

[Pyrimidine ribonucleotide biosynthesis, UMP => UDP/UTP,CDP/CTP (module M00052, complete in this genome)]
1) UMP <=> UDP. ATP + UMP <=> ADP + UDP (R00158, EC 2.7.4.22). Catalysed by uridylate kinase: pyrH (RGE70_12975).
2) UDP <=> UTP. ATP + UDP <=> ADP + UTP (R00156, EC 2.7.4.6). Catalysed by nucleoside-diphosphate kinase: ndk.
3) UTP <=> CTP. ATP + UTP + Ammonia <=> ADP + Orthophosphate + CTP (R00571, EC 6.3.4.2). Catalysed by CTP synthase: RGE70_04790. Alternatively: ATP + UTP + L-Glutamine + H2O <=> ADP + Orthophosphate + CTP + L-Glutamate (R00573, EC 6.3.4.2). Catalysed by CTP synthase: RGE70_04790.
4) CTP <=> CDP. ATP + CDP <=> ADP + CTP (R00570, EC 2.7.4.6). Catalysed by nucleoside-diphosphate kinase: ndk.

[Gluconeogenesis, oxaloacetate => fructose-6P (module M00003, complete in this genome)]
1) Oxaloacetate <=> Phosphoenolpyruvate. Reaction R00431 or R00726 or R00341.
2) Phosphoenolpyruvate <=> 2-Phospho-D-glycerate. 2-Phospho-D-glycerate <=> Phosphoenolpyruvate + H2O (R00658, EC 4.2.1.11). Catalysed by enolase 1/2/3: eno (RGE70_04795).
3) 2-Phospho-D-glycerate <=> 3-Phospho-D-glycerate (R01518, EC 5.4.2.12). Catalysed by 2,3-bisphosphoglycerate-independent phosphoglycerate mutase: gpmM (RGE70_18355).
4) 3-Phospho-D-glycerate <=> 3-Phospho-D-glyceroyl phosphate. Reaction R01512.
5) 3-Phospho-D-glyceroyl phosphate <=> D-Glyceraldehyde 3-phosphate. Reaction R01061 or R01063.
6) D-Glyceraldehyde 3-phosphate <=> Glycerone phosphate (R01015, EC 5.3.1.1). Catalysed by triosephosphate isomerase (TIM): tpiA (RGE70_04105).
7) Glycerone phosphate + D-Glyceraldehyde 3-phosphate <=> D-Fructose 1,6-bisphosphate. D-Fructose 1,6-bisphosphate <=> Glycerone phosphate + D-Glyceraldehyde 3-phosphate (R01068, EC 4.1.2.13). Catalysed by fructose-bisphosphate aldolase, class II: fba (RGE70_02525).
8) D-Fructose 1,6-bisphosphate <=> D-Fructose 6-phosphate. D-Fructose 1,6-bisphosphate + H2O <=> D-Fructose 6-phosphate + Orthophosphate (R00762, EC 3.1.3.11). Catalysed by fructose-1,6-bisphosphatase I: RGE70_02235.

[NAD biosynthesis, aspartate => quinolinate => NAD (module M00115, complete in this genome)]
1) L-Aspartate <=> Iminoaspartate. L-Aspartate + Oxygen <=> Iminoaspartate + Hydrogen peroxide (R00481, EC 1.4.3.16). Catalysed by L-aspartate oxidase: nadB (RGE70_13545).
2) Iminoaspartate <=> Quinolinate. Quinolinate + 2 H2O + Orthophosphate <=> Iminoaspartate + Glycerone phosphate (R04292, EC 2.5.1.72). Catalysed by quinolinate synthase: nadA (RGE70_09755).
3) Quinolinate <=> Nicotinate D-ribonucleotide. Nicotinate D-ribonucleotide + Diphosphate + CO2 <=> Quinolinate + 5-Phospho-alpha-D-ribose 1-diphosphate (R03348, EC 2.4.2.19). Catalysed by nicotinate-nucleotide pyrophosphorylase (carboxylating): nadC (RGE70_01165).
4) Nicotinate D-ribonucleotide <=> Deamino-NAD+. ATP + Nicotinate D-ribonucleotide <=> Diphosphate + Deamino-NAD+ (R03005, EC 2.7.7.18). Catalysed by nicotinate-nucleotide adenylyltransferase: nadD (RGE70_03660).
5) Deamino-NAD+ <=> NAD+. ATP + Deamino-NAD+ + Ammonia <=> AMP + Diphosphate + NAD+ (R00189, EC 6.3.1.5). Catalysed by NAD+ synthase: nadE (RGE70_11155).

[Pentose phosphate pathway, non-oxidative phase, fructose-6P => ribose-5P (module M00007, complete in this genome)]
1) D-Fructose 6-phosphate + D-Glyceraldehyde 3-phosphate <=> D-Erythrose 4-phosphate + D-Xylulose 5-phosphate (R01067, EC 2.2.1.1). Catalysed by transketolase: tkt (RGE70_02510).
2) D-Erythrose 4-phosphate + D-Fructose 6-phosphate <=> Sedoheptulose 7-phosphate + D-Glyceraldehyde 3-phosphate. Sedoheptulose 7-phosphate + D-Glyceraldehyde 3-phosphate <=> D-Erythrose 4-phosphate + D-Fructose 6-phosphate (R08575, EC 2.2.1.2). Catalysed by transaldolase: tal (RGE70_13345).
3) Sedoheptulose 7-phosphate + D-Glyceraldehyde 3-phosphate <=> D-Ribose 5-phosphate + D-Xylulose 5-phosphate (R01641, EC 2.2.1.1). Catalysed by transketolase: tkt.
4) D-Xylulose 5-phosphate <=> D-Ribulose 5-phosphate. D-Ribulose 5-phosphate <=> D-Xylulose 5-phosphate (R01529, EC 5.1.3.1). Catalysed by ribulose-phosphate 3-epimerase: rpe (RGE70_17620).
5) D-Ribulose 5-phosphate <=> D-Ribose 5-phosphate. D-Ribose 5-phosphate <=> D-Ribulose 5-phosphate (R01056, EC 5.3.1.6). Catalysed by ribose 5-phosphate isomerase A: rpiA (RGE70_14515).

[Pyrimidine deoxyribonucleotide biosynthesis, UDP => dTTP (module M00938, complete in this genome)]
1) UDP <=> dUDP. Reaction R02018 (nrdA, nrdB), as in step 7 of module M00053.
2) dUDP <=> dUTP. Reaction R02331 (ndk), as in step 8 of module M00053.
3) dUTP <=> dUMP. dUTP + H2O <=> dUMP + Diphosphate (R02100, EC 3.6.1.23). Catalysed by dUTP diphosphatase: dut (RGE70_17150).
4) dUMP <=> dTMP. Reaction R02101 or R06613.
5) dTMP <=> dTDP. ATP + dTMP <=> ADP + dTDP (R02094, EC 2.7.4.9). Catalysed by dTMP kinase: tmk (RGE70_10610).
6) dTDP <=> dTTP. ATP + dTDP <=> ADP + dTTP (R02093, EC 2.7.4.6). Catalysed by nucleoside-diphosphate kinase: ndk.

[Ornithine biosynthesis, glutamate => ornithine (module M00028, complete in this genome)]
1) L-Glutamate <=> N-Acetyl-L-glutamate. Acetyl-CoA + L-Glutamate <=> CoA + N-Acetyl-L-glutamate (R00259, EC 2.3.1.1). Catalysed by amino-acid N-acetyltransferase: argA (RGE70_17125).
2) N-Acetyl-L-glutamate <=> N-Acetyl-L-glutamate 5-phosphate. ATP + N-Acetyl-L-glutamate <=> ADP + N-Acetyl-L-glutamate 5-phosphate (R02649, EC 2.7.2.8). Catalysed by acetylglutamate kinase: argB (RGE70_17700).
3) N-Acetyl-L-glutamate 5-phosphate <=> N-Acetyl-L-glutamate 5-semialdehyde. N-Acetyl-L-glutamate 5-semialdehyde + Orthophosphate + NADP+ <=> N-Acetyl-L-glutamate 5-phosphate + NADPH + H+ (R03443, EC 1.2.1.38). Catalysed by N-acetyl-gamma-glutamyl-phosphate reductase: argC (RGE70_17705).
4) N-Acetyl-L-glutamate 5-semialdehyde <=> N-Acetylornithine. Reaction R02283.
5) N-Acetylornithine <=> L-Ornithine. N-Acetylornithine + H2O <=> Acetate + L-Ornithine (R00669, EC 3.5.1.16). Catalysed by acetylornithine deacetylase: argE (RGE70_17710).

[Leucine degradation, leucine => acetoacetate + acetyl-CoA (module M00036, complete in this genome)]
1) L-Leucine <=> 4-Methyl-2-oxopentanoate. L-Leucine + 2-Oxoglutarate <=> 4-Methyl-2-oxopentanoate + L-Glutamate (R01090, EC 2.6.1.42). Catalysed by branched-chain amino acid aminotransferase: RGE70_16535.
2) 4-Methyl-2-oxopentanoate + Enzyme N6-(lipoyl)lysine => [Dihydrolipoyllysine-residue (2-methylpropanoyl)transferase] S-(3-methylbutanoyl)dihydrolipoyllysine. Reaction R07601 then R07602.
3) [Dihydrolipoyllysine-residue (2-methylpropanoyl)transferase] S-(3-methylbutanoyl)dihydrolipoyllysine <=> 3-Methylbutanoyl-CoA + Enzyme N6-(dihydrolipoyl)lysine. Reaction R04097.
4) Enzyme N6-(dihydrolipoyl)lysine <=> Enzyme N6-(lipoyl)lysine. Enzyme N6-(dihydrolipoyl)lysine + NAD+ <=> Enzyme N6-(lipoyl)lysine + NADH + H+ (R07618, EC 1.8.1.4). Catalysed by dihydrolipoyl dehydrogenase: lpdA (RGE70_01195).
5) From the product of step 3: 3-Methylbutanoyl-CoA <=> 3-Methylcrotonyl-CoA. Reaction R04095.
6) 3-Methylcrotonyl-CoA <=> 3-Methylglutaconyl-CoA. ATP + 3-Methylcrotonyl-CoA + HCO3- <=> ADP + Orthophosphate + 3-Methylglutaconyl-CoA (R04138, EC 6.4.1.4). Catalysed by 3-methylcrotonyl-CoA carboxylase alpha subunit: RGE70_12695.
7) 3-Methylglutaconyl-CoA <=> (S)-3-Hydroxy-3-methylglutaryl-CoA. Reaction R02085.
8) (S)-3-Hydroxy-3-methylglutaryl-CoA <=> Acetoacetate. (S)-3-Hydroxy-3-methylglutaryl-CoA <=> Acetyl-CoA + Acetoacetate (R01360, EC 4.1.3.4). Catalysed by hydroxymethylglutaryl-CoA lyase: RGE70_12700.

[C1-unit interconversion, prokaryotes (module M00140, complete in this genome)]
1) Tetrahydrofolate <=> 5,10-Methylenetetrahydrofolate. 5,10-Methylenetetrahydrofolate + Glycine + H2O <=> Tetrahydrofolate + L-Serine (R00945, EC 2.1.2.1). Catalysed by glycine hydroxymethyltransferase: glyA (RGE70_04710).
2) 5,10-Methylenetetrahydrofolate <=> 5,10-Methenyltetrahydrofolate. 5,10-Methylenetetrahydrofolate + NADP+ <=> 5,10-Methenyltetrahydrofolate + NADPH (R01220, EC 1.5.1.5). Catalysed by methylenetetrahydrofolate dehydrogenase (NADP+) / methenyltetrahydrofolate cyclohydrolase: folD (RGE70_12215).
3) 5,10-Methenyltetrahydrofolate <=> 10-Formyltetrahydrofolate. 5,10-Methenyltetrahydrofolate + H2O <=> 10-Formyltetrahydrofolate + H+ (R01655, EC 3.5.4.9). Catalysed by methylenetetrahydrofolate dehydrogenase (NADP+) / methenyltetrahydrofolate cyclohydrolase: folD.
4) 10-Formyltetrahydrofolate <=> Tetrahydrofolate. Tetrahydrofolate + Formate + ATP <=> ADP + Orthophosphate + 10-Formyltetrahydrofolate (R00943, EC 6.3.4.3). Catalysed by formate--tetrahydrofolate ligase: RGE70_15790.

[Glycine cleavage system (module M00621, complete in this genome)]
1) Glycine + Lipoylprotein <=> [Protein]-S8-aminomethyldihydrolipoyllysine + CO2 (R03425, EC 1.4.4.2). Catalysed by glycine cleavage system P protein (glycine dehydrogenase): gcvP (RGE70_14330).
2) [Protein]-S8-aminomethyldihydrolipoyllysine + Tetrahydrofolate <=> Dihydrolipoylprotein + 5,10-Methylenetetrahydrofolate + Ammonia (R04125, EC 2.1.2.10). Catalysed by glycine cleavage system T protein (aminomethyltransferase): gcvT (RGE70_14340).
3) Dihydrolipoylprotein <=> Lipoylprotein. Dihydrolipoylprotein + NAD+ <=> Lipoylprotein + NADH + H+ (R03815, EC 1.8.1.4). Catalysed by dihydrolipoyl dehydrogenase: lpdA.
4) From the substrate of step 2: Glycine + Tetrahydrofolate <=> Ammonia + 5,10-Methylenetetrahydrofolate. Glycine + Tetrahydrofolate + NAD+ <=> 5,10-Methylenetetrahydrofolate + Ammonia + CO2 + NADH + H+ (R01221, EC 1.4.1.27). Catalysed by glycine cleavage system P protein (glycine dehydrogenase): gcvP; dihydrolipoyl dehydrogenase: lpdA; glycine cleavage system T protein (aminomethyltransferase): gcvT; glycine cleavage system H protein: gcvH (RGE70_14335).

[Dissimilatory nitrate reduction, nitrate => ammonia (module M00530, complete in this genome)]
1) Nitrate <=> Nitrite. Nitrite + Acceptor + H2O <=> Nitrate + Reduced acceptor (R00798, EC 1.7.99.-). Catalysed by nitrate reductase (cytochrome): napA (RGE70_01930), napA (RGE70_10325). Alternatively: 2 Ferrocytochrome + Nitrate <=> 2 Ferricytochrome + Nitrite + H2O (R03071, EC 1.9.6.1). Catalysed by nitrate reductase (cytochrome): napA.
2) Nitrite <=> Ammonia. Ammonia + 3 NAD+ + 2 H2O <=> Nitrite + 3 NADH + 3 H+ (R00787, EC 1.7.1.15). Catalysed by nitrite reductase (NADH) large subunit: nirB (RGE70_10930); nitrite reductase (NADH) small subunit: nirD (RGE70_10925). Alternatively: Ammonia + 2 H2O + 6 Ferricytochrome c <=> Nitrite + 6 Ferrocytochrome c + 6 H+ (R05712, EC 1.7.2.2). Catalysed by nitrite reductase (cytochrome c-552): RGE70_12615.

[Leucine biosynthesis, 2-oxoisovalerate => 2-oxoisocaproate (module M00432, complete in this genome)]
1) 3-Methyl-2-oxobutanoic acid + Acetyl-CoA <=> alpha-Isopropylmalate. alpha-Isopropylmalate + CoA <=> Acetyl-CoA + 3-Methyl-2-oxobutanoic acid + H2O (R01213, EC 2.3.3.13). Catalysed by 2-isopropylmalate synthase: leuA (RGE70_17100).
2) alpha-Isopropylmalate => (2R,3S)-3-Isopropylmalate. alpha-Isopropylmalate <=> 2-Isopropylmaleate + H2O (R03968, EC 4.2.1.33). Catalysed by 3-isopropylmalate/(R)-2-methylmalate dehydratase large subunit: leuC (RGE70_17090); 3-isopropylmalate/(R)-2-methylmalate dehydratase small subunit: leuD (RGE70_17085). Then: (2R,3S)-3-Isopropylmalate <=> 2-Isopropylmaleate + H2O (R04001, EC 4.2.1.33). Catalysed by 3-isopropylmalate/(R)-2-methylmalate dehydratase large subunit: leuC; 3-isopropylmalate/(R)-2-methylmalate dehydratase small subunit: leuD.
3) (2R,3S)-3-Isopropylmalate <=> 4-Methyl-2-oxopentanoate. (2R,3S)-3-Isopropylmalate + NAD+ <=> (2S)-2-Isopropyl-3-oxosuccinate + NADH + H+ (R04426, EC 1.1.1.85). Catalysed by 3-isopropylmalate dehydrogenase: leuB (RGE70_17095). Then: 4-Methyl-2-oxopentanoate + CO2 <=> (2S)-2-Isopropyl-3-oxosuccinate (R01652). Non-enzymatic.

[dTDP-L-Rha biosynthesis, Glc-1P => dTDP-L-Rha (module M00793, complete in this genome)]
1) D-Glucose 1-phosphate <=> dTDP-glucose. dTTP + D-Glucose 1-phosphate <=> Diphosphate + dTDP-glucose (R02328, EC 2.7.7.24). Catalysed by glucose-1-phosphate thymidylyltransferase: rfbA (RGE70_05665).
2) dTDP-glucose <=> dTDP-4-oxo-6-deoxy-D-glucose. dTDP-glucose <=> dTDP-4-oxo-6-deoxy-D-glucose + H2O (R06513, EC 4.2.1.46). Catalysed by dTDP-glucose 4,6-dehydratase: rfbB (RGE70_05680).
3) dTDP-4-oxo-6-deoxy-D-glucose <=> dTDP-4-dehydro-beta-L-rhamnose (R06514, EC 5.1.3.13). Catalysed by dTDP-4-dehydrorhamnose 3,5-epimerase: rfbC (RGE70_05670).
4) dTDP-4-dehydro-beta-L-rhamnose <=> dTDP-L-rhamnose. dTDP-L-rhamnose + NADP+ <=> dTDP-4-dehydro-beta-L-rhamnose + NADPH + H+ (R02777, EC 1.1.1.133). Catalysed by dTDP-4-dehydrorhamnose reductase: rfbD (RGE70_05675).

[Lipoic acid biosynthesis, plants and bacteria, octanoyl-ACP => dihydrolipoyl-E2/H (module M00881, complete in this genome)]
1) Octanoyl-[acp] <=> [Lipoyl-carrier protein E2]-N6-octanoyl-L-lysine. Octanoyl-[acp] + Lipoyl-carrier protein E2 <=> [Lipoyl-carrier protein E2]-N6-octanoyl-L-lysine + Acyl-carrier protein (R12427, EC 2.3.1.181). Catalysed by lipoyl(octanoyl) transferase: lipB (RGE70_03615).
2) [Lipoyl-carrier protein E2]-N6-octanoyl-L-lysine <=> Enzyme N6-(dihydrolipoyl)lysine. [Lipoyl-carrier protein E2]-N6-octanoyl-L-lysine + [Fe-S] cluster scaffold protein carrying a [4Fe-4S]2+ cluster + 2 S-Adenosyl-L-methionine + 2 Reduced [2Fe-2S] ferredoxin + 8 H+ <=> Enzyme N6-(dihydrolipoyl)lysine + [Fe-S] cluster scaffold protein + 2 Hydrogen sulfide + 4 Fe2+ + 2 L-Methionine + 2 5'-Deoxyadenosine + 2 Oxidized [2Fe-2S] ferredoxin (R12423, EC 2.8.1.8). Catalysed by lipoyl synthase: lipA (RGE70_03610).
3) From the substrate of step 1: Octanoyl-[acp] <=> [Glycine cleavage system H]-N6-octanoyl-L-lysine. Octanoyl-[acp] + Glycine cleavage system H <=> [Glycine cleavage system H]-N6-octanoyl-L-lysine + Acyl-carrier protein (R12428, EC 2.3.1.181). Catalysed by lipoyl(octanoyl) transferase: lipB.
4) [Glycine cleavage system H]-N6-octanoyl-L-lysine <=> Dihydrolipoylprotein. [Glycine cleavage system H]-N6-octanoyl-L-lysine + [Fe-S] cluster scaffold protein carrying a [4Fe-4S]2+ cluster + 2 S-Adenosyl-L-methionine + 2 Reduced [2Fe-2S] ferredoxin + 8 H+ <=> Dihydrolipoylprotein + [Fe-S] cluster scaffold protein + 2 Hydrogen sulfide + 4 Fe2+ + 2 L-Methionine + 2 5'-Deoxyadenosine + 2 Oxidized [2Fe-2S] ferredoxin (R12424, EC 2.8.1.8). Catalysed by lipoyl synthase: lipA.

[Serine biosynthesis, glycerate-3P => serine (module M00020, complete in this genome)]
1) 3-Phospho-D-glycerate <=> 3-Phosphonooxypyruvate. 3-Phospho-D-glycerate + NAD+ <=> 3-Phosphonooxypyruvate + NADH + H+ (R01513, EC 1.1.1.95). Catalysed by D-3-phosphoglycerate dehydrogenase / 2-oxoglutarate reductase: serA (RGE70_01975).
2) 3-Phosphonooxypyruvate <=> O-Phospho-L-serine. O-Phospho-L-serine + 2-Oxoglutarate <=> 3-Phosphonooxypyruvate + L-Glutamate (R04173, EC 2.6.1.52). Catalysed by phosphoserine aminotransferase: serC.
3) O-Phospho-L-serine <=> L-Serine. O-Phospho-L-serine + H2O <=> L-Serine + Orthophosphate (R00582, EC 3.1.3.3). Catalysed by phosphoserine phosphatase: serB (RGE70_04215); phosphoserine phosphatase: RGE70_08570.

[Phenylalanine biosynthesis, chorismate => phenylpyruvate => phenylalanine (module M00024, complete in this genome)]
1) Chorismate <=> Prephenate (R01715, EC 5.4.99.5). Catalysed by chorismate mutase / prephenate dehydratase: pheA (RGE70_13420); chorismate mutase / prephenate dehydrogenase: tyrA (RGE70_13440).
2) Prephenate <=> Phenylpyruvate. Prephenate <=> Phenylpyruvate + H2O + CO2 (R01373, EC 4.2.1.51). Catalysed by chorismate mutase / prephenate dehydratase: pheA.
3) Phenylpyruvate <=> L-Phenylalanine. L-Phenylalanine + 2-Oxoglutarate <=> Phenylpyruvate + L-Glutamate (R00694, EC 2.6.1.9). Catalysed by histidinol-phosphate aminotransferase: hisC.

[Tyrosine biosynthesis, chorismate => HPP => tyrosine (module M00025, complete in this genome)]
1) Chorismate <=> Prephenate. Reaction R01715 (pheA, tyrA), as in step 1 of module M00024.
2) Prephenate <=> 3-(4-Hydroxyphenyl)pyruvate. Prephenate + NAD+ <=> 3-(4-Hydroxyphenyl)pyruvate + CO2 + NADH + H+ (R01728, EC 1.3.1.12). Catalysed by chorismate mutase / prephenate dehydrogenase: tyrA.
3) 3-(4-Hydroxyphenyl)pyruvate <=> L-Tyrosine. L-Tyrosine + 2-Oxoglutarate <=> 3-(4-Hydroxyphenyl)pyruvate + L-Glutamate (R00734, EC 2.6.1.9). Catalysed by histidinol-phosphate aminotransferase: hisC.

[Adenine ribonucleotide biosynthesis, IMP => ADP,ATP (module M00049, complete in this genome)]
1) IMP <=> N6-(1,2-Dicarboxyethyl)-AMP. Reaction R01135.
2) N6-(1,2-Dicarboxyethyl)-AMP <=> AMP. N6-(1,2-Dicarboxyethyl)-AMP <=> Fumarate + AMP (R01083, EC 4.3.2.2). Catalysed by adenylosuccinate lyase: purB (RGE70_07075).
3) AMP <=> ADP. ATP + AMP <=> 2 ADP (R00127, EC 2.7.4.3). Catalysed by adenylate kinase: adk (RGE70_06560).
4) ADP <=> ATP. ATP + NDP <=> ADP + Nucleoside triphosphate (R00331, EC 2.7.4.6). Catalysed by nucleoside-diphosphate kinase: ndk.

[CMP-KDO biosynthesis, ribulose-5P => CMP-KDO (module M00063, complete in this genome)]
1) D-Ribulose 5-phosphate <=> D-Arabinose 5-phosphate. Reaction R01530.
2) D-Arabinose 5-phosphate <=> 3-Deoxy-D-manno-octulosonate 8-phosphate. 3-Deoxy-D-manno-octulosonate 8-phosphate + Orthophosphate <=> Phosphoenolpyruvate + D-Arabinose 5-phosphate + H2O (R03254, EC 2.5.1.55). Catalysed by 2-dehydro-3-deoxyphosphooctonate aldolase (KDO 8-P synthase): kdsA (RGE70_03815).
3) 3-Deoxy-D-manno-octulosonate 8-phosphate <=> 3-Deoxy-D-manno-octulosonate. 3-Deoxy-D-manno-octulosonate 8-phosphate + H2O <=> 3-Deoxy-D-manno-octulosonate + Orthophosphate (R03350, EC 3.1.3.45). Catalysed by 3-deoxy-D-manno-octulosonate 8-phosphate phosphatase (KDO 8-P phosphatase): kdsC (RGE70_15400).
4) 3-Deoxy-D-manno-octulosonate <=> CMP-3-deoxy-D-manno-octulosonate. CTP + 3-Deoxy-D-manno-octulosonate <=> Diphosphate + CMP-3-deoxy-D-manno-octulosonate (R03351, EC 2.7.7.38). Catalysed by 3-deoxy-manno-octulosonate cytidylyltransferase (CMP-KDO synthetase): kdsB (RGE70_10140).

[Entner-Doudoroff pathway, glucose-6P => glyceraldehyde-3P + pyruvate (module M00008, complete in this genome)]
1) beta-D-Glucose 6-phosphate <=> D-Glucono-1,5-lactone 6-phosphate. beta-D-Glucose 6-phosphate + NADP+ <=> D-Glucono-1,5-lactone 6-phosphate + NADPH + H+ (R02736, EC 1.1.1.363, 1.1.1.49). Catalysed by glucose-6-phosphate 1-dehydrogenase: zwf (RGE70_08070).
2) D-Glucono-1,5-lactone 6-phosphate <=> 6-Phospho-D-gluconate. D-Glucono-1,5-lactone 6-phosphate + H2O <=> 6-Phospho-D-gluconate (R02035, EC 3.1.1.31). Catalysed by 6-phosphogluconolactonase: pgl (RGE70_08075).
3) 6-Phospho-D-gluconate <=> 2-Dehydro-3-deoxy-6-phospho-D-gluconate. 6-Phospho-D-gluconate <=> 2-Dehydro-3-deoxy-6-phospho-D-gluconate + H2O (R02036, EC 4.2.1.12). Catalysed by phosphogluconate dehydratase: edd (RGE70_08080).
4) 2-Dehydro-3-deoxy-6-phospho-D-gluconate <=> D-Glyceraldehyde 3-phosphate + Pyruvate. Reaction R05605.

[Coenzyme A biosynthesis, pantothenate => CoA (module M00120, complete in this genome)]
1) Pantothenate <=> D-4'-Phosphopantothenate. ATP + Pantothenate <=> ADP + D-4'-Phosphopantothenate (R03018, EC 2.7.1.33). Catalysed by type I pantothenate kinase: coaA (RGE70_18040).
2) D-4'-Phosphopantothenate <=> (R)-4'-Phosphopantothenoyl-L-cysteine. Reaction R04230 or R04231.
3) (R)-4'-Phosphopantothenoyl-L-cysteine <=> Pantetheine 4'-phosphate. Reaction R03269.
4) Pantetheine 4'-phosphate <=> Dephospho-CoA. ATP + Pantetheine 4'-phosphate <=> Diphosphate + Dephospho-CoA (R03035, EC 2.7.7.3). Catalysed by pantetheine-phosphate adenylyltransferase: coaD (RGE70_00495).
5) Dephospho-CoA <=> CoA. ATP + Dephospho-CoA <=> ADP + CoA (R00130, EC 2.7.1.24). Catalysed by dephospho-CoA kinase: coaE (RGE70_01140).

[Biotin biosynthesis, pimeloyl-ACP/CoA => biotin (module M00123, complete in this genome)]
1) Pimeloyl-[acyl-carrier protein] <=> 8-Amino-7-oxononanoate. Reaction R10124.
2) New starting compound: Pimeloyl-CoA <=> 8-Amino-7-oxononanoate. Reaction R03210.
3) 8-Amino-7-oxononanoate <=> 7,8-Diaminononanoate. S-Adenosyl-L-methionine + 8-Amino-7-oxononanoate <=> S-Adenosyl-4-methylthio-2-oxobutanoate + 7,8-Diaminononanoate (R03231, EC 2.6.1.62). Catalysed by adenosylmethionine---8-amino-7-oxononanoate aminotransferase: bioA (RGE70_10980).
4) 7,8-Diaminononanoate <=> Dethiobiotin. ATP + 7,8-Diaminononanoate + CO2 <=> ADP + Orthophosphate + Dethiobiotin (R03182, EC 6.3.3.3). Catalysed by dethiobiotin synthetase: bioD (RGE70_10960).
5) Dethiobiotin <=> Biotin. Dethiobiotin + Sulfur donor + 2 S-Adenosyl-L-methionine + 2 e- + 2 H+ <=> Biotin + 2 L-Methionine + 2 5'-Deoxyadenosine (R01078, EC 2.8.1.6). Catalysed by biotin synthase: bioB (RGE70_10975).

[Assimilatory sulfate reduction, sulfate => H2S (module M00176, complete in this genome)]
1) Sulfate <=> Adenylyl sulfate. ATP + Sulfate <=> Diphosphate + Adenylyl sulfate (R00529, EC 2.7.7.4). Catalysed by sulfate adenylyltransferase subunit 1: cysN (RGE70_02965), cysN (RGE70_05875); sulfate adenylyltransferase subunit 2: cysD (RGE70_02960), cysD (RGE70_05870).
2) Adenylyl sulfate <=> 3'-Phosphoadenylyl sulfate. ATP + Adenylyl sulfate <=> ADP + 3'-Phosphoadenylyl sulfate (R00509, EC 2.7.1.25). Catalysed by adenylylsulfate kinase: cysC (RGE70_02975), cysC (RGE70_05885).
3) 3'-Phosphoadenylyl sulfate <=> Sulfite. Reaction R02021.
4) Sulfite <=> Hydrogen sulfide. Hydrogen sulfide + 3 NADP+ + 3 H2O <=> Sulfite + 3 NADPH + 3 H+ (R00858, EC 1.8.1.2). Catalysed by sulfite reductase (NADPH) hemoprotein beta-component: cysI (RGE70_02910).
